Pathway: Glyoxylate and dicarboxylate metabolism - Staphylococcus aureus subsp. aureus SA40 (CA-MRSA)
KEGG pathway saus00630
Organism: Staphylococcus aureus subsp. aureus SA40 (CA-MRSA) (Prokaryotes > Bacteria > Bacilli > Staphylococcus)
Genes are placed on KEGG's reference pathway by orthology. The organism may not use every step.
Class: Metabolism > Carbohydrate metabolism

[Reactions]
Acetyl-CoA => Acetoacetyl-CoA. 2 Acetyl-CoA <=> CoA + Acetoacetyl-CoA (R00238, EC 2.3.1.9). Catalysed by acetyl-CoA C-acetyltransferase: thl (SA40_0310), SA40_0516.
2-Phosphoglycolate => Glycolate. 2-Phosphoglycolate + H2O <=> Glycolate + Orthophosphate (R01334, EC 3.1.3.18). Catalysed by phosphoglycolate phosphatase: SA40_0495, SA40_0513.
Hydrogen peroxide => Oxygen. 2 Hydrogen peroxide <=> Oxygen + 2 H2O (R00009, EC 1.11.1.6). Catalysed by catalase: katA (SA40_1213).
Glycine => L-Serine. 5,10-Methylenetetrahydrofolate + Glycine + H2O <=> Tetrahydrofolate + L-Serine (R00945, EC 2.1.2.1). Catalysed by glycine hydroxymethyltransferase: glyA (SA40_1872).
Hydroxypyruvate => D-Glycerate. D-Glycerate + NAD+ <=> Hydroxypyruvate + NADH + H+ (R01388, EC 1.1.1.26). Catalysed by glyoxylate reductase: SA40_0797.
Glycine => Ammonia. Glycine + Tetrahydrofolate + NAD+ <=> 5,10-Methylenetetrahydrofolate + Ammonia + CO2 + NADH + H+ (R01221, EC 1.4.1.27). Catalysed by glycine cleavage system P protein (glycine dehydrogenase) subunit 1: SA40_1407; glycine cleavage system P protein (glycine dehydrogenase) subunit 2: SA40_1406; dihydrolipoyl dehydrogenase: pdhD (SA40_0967), bfmBC (SA40_1390); glycine cleavage system T protein (aminomethyltransferase): gcvT (SA40_1408); glycine cleavage system H protein: gcvH (SA40_0746).
Acetyl-CoA + Oxaloacetate <=> Citrate. Citrate + CoA <=> Acetyl-CoA + H2O + Oxaloacetate (R00351, EC 2.3.3.5). Catalysed by 2-methylcitrate synthase: citZ (SA40_1556).
Citrate <=> cis-Aconitate. Citrate <=> cis-Aconitate + H2O (R01325, EC 4.2.1.3). Catalysed by aconitate hydratase A / 2-methylisocitrate dehydratase: citB (SA40_1228).
cis-Aconitate <=> Isocitrate. Isocitrate <=> cis-Aconitate + H2O (R01900, EC 4.2.1.3). Catalysed by aconitate hydratase A / 2-methylisocitrate dehydratase: citB.
Formate <=> CO2. Formate + NAD+ <=> H+ + CO2 + NADH (R00519, EC 1.17.1.9). Catalysed by formate dehydrogenase major subunit: SA40_2055.
Glycolate <=> Glyoxylate. Glycolate + NAD+ <=> Glyoxylate + NADH + H+ (R00717, EC 1.1.1.26). Catalysed by glyoxylate reductase: SA40_0797.
L-Glutamate => L-Glutamine. ATP + L-Glutamate + Ammonia <=> ADP + Orthophosphate + L-Glutamine (R00253, EC 6.3.1.2). Catalysed by glutamine synthetase: glnA (SA40_1181).
D-Glycerate => 2-Phospho-D-glycerate. D-Glycerate + ATP <=> 2-Phospho-D-glycerate + ADP (R08572, EC 2.7.1.165). Catalysed by glycerate 2-kinase: SA40_0681, SA40_2183.
Acetate => Acetyl-CoA. ATP + Acetate + CoA <=> AMP + Diphosphate + Acetyl-CoA (R00235, EC 6.2.1.1). Catalysed by acetyl-CoA synthetase: acsA (SA40_1595), SA40_2363.

[Modules complete in this genome]
Glycine cleavage system (M00621)
